One subsystem of NP_bin_55_pep (JianfengLiu1/Biohydrogen_GEMs_iMeta), a genome-scale metabolic model of an organism or community that the file does not name: 5 reactions and 3 genes.
The model file names no subsystems; reactions are grouped by the subsystem or pathway that their identifiers have in BiGG, VMH, KEGG or MetaCyc, so a group may be only a fragment of its pathway.

1. A6PAG
   ATP + D-Galactose → ADP + D-Galactose 6-phosphate + H+  (cytosol)

2. CD6P
   CTP + D-Fructose 6-phosphate → CDP + D-Fructose 1,6-bisphosphate + H+  (cytosol)
   Genes: NP_bin_55_GM001150

3. ID6P
   D-Fructose 6-phosphate + ITP → D-Fructose 1,6-bisphosphate + H+ + IDP  (cytosol)
   Genes: NP_bin_55_GM001150

4. Mannose 1 phosphate guanylyltransferase, EC 2.7.7.13
   GTP + H+ + D-Mannose 1-phosphate → GDP-D-mannose + Diphosphate  (cytosol)
   Genes: NP_bin_55_GM000521 or NP_bin_55_GM001292

5. UTP:D-fructose-6-phosphate 1-phosphotransferase EC:2.7.1.11
   D-Fructose 6-phosphate + UTP → D-Fructose 1,6-bisphosphate + H+ + UDP  (cytosol)
   Genes: NP_bin_55_GM001150

Genes: NP_bin_55_GM001150, NP_bin_55_GM000521, NP_bin_55_GM001292

Subsystem: Fructose and mannose metabolism